One subsystem of EMBL GEMs Clostridium bolteae 90A9, a genome-scale metabolic model of Clostridium bolteae 90A9: 49 reactions and 16 genes.
The model file names no subsystems; reactions are grouped by the subsystem or pathway that their identifiers have in BiGG, VMH, KEGG or MetaCyc, so a group may be only a fragment of its pathway.

- Butanoyl-CoA + FAD <-> Crotonoyl-CoA + FADH2 in the cytosol. Acyl-CoA dehydrogenase (butanoyl-CoA) (EC 1.3.99.3), encoded by HMPREF1085_RS20890.
- (S)-3-Hydroxybutanoyl-CoA <-> Crotonoyl-CoA + H2O in the cytosol. 3-hydroxyacyl-CoA dehydratase (3-hydroxybutanoyl-CoA) (EC 4.2.1.55), encoded by WP_002576003.1.
- FAD + Hexanoyl-CoA (n-C6:0CoA) <-> FADH2 + Trans-Hex-2-enoyl-CoA in the cytosol. Acyl-CoA dehydrogenase (hexanoyl-CoA) (EC 1.3.99.3), encoded by HMPREF1085_RS20890.
- (S)-3-Hydroxyhexanoyl-CoA <-> H2O + Trans-Hex-2-enoyl-CoA in the cytosol. 3-hydroxyacyl-CoA dehydratase (3-hydroxyhexanoyl-CoA) (EC 4.2.1.74), encoded by WP_002576003.1.
- FAD + Octanoyl-CoA (n-C8:0CoA) <-> FADH2 + Trans-Oct-2-enoyl-CoA in the cytosol. Acyl-CoA dehydrogenase (octanoyl-CoA) (EC 1.3.99.3), encoded by HMPREF1085_RS20890.
- (S)-3-Hydroxyoctanoyl-CoA <-> H2O + Trans-Oct-2-enoyl-CoA in the cytosol. 3-hydroxyacyl-CoA dehydratase (3-hydroxyoctanoyl-CoA) (EC 4.2.1.74), encoded by WP_002576003.1.
- Dodecanoyl-CoA (n-C12:0CoA) + FAD -> Trans-Dodec-2-enoyl-CoA + FADH2 in the cytosol. Acyl-CoA dehydrogenase (dodecanoyl-CoA) (EC 1.3.99.3), encoded by HMPREF1085_RS20890.
- (S)-3-Hydroxydodecanoyl-CoA <-> Trans-Dodec-2-enoyl-CoA + H2O in the cytosol. 3-hydroxyacyl-CoA dehydratase (3-hydroxydodecanoyl-CoA) (EC 4.2.1.74), encoded by WP_002576003.1.
- FAD + Tetradecanoyl-CoA (n-C14:0CoA) <-> FADH2 + Trans-Tetradec-2-enoyl-CoA in the cytosol. Acyl-CoA dehydrogenase (tetradecanoyl-CoA) (EC 1.3.99.3), encoded by HMPREF1085_RS20890.
- Tetradecenoyl-CoA (n-C14:1CoA) <-> Trans-Tetradec-2-enoyl-CoA in the cytosol. 3-cis-2-trans-enoyl-CoA isomerase (EC 5.3.3.8), encoded by WP_002576003.1 or HMPREF1085_RS26560.
- (S)-3-Hydroxytetradecanoyl-CoA <-> H2O + Trans-Tetradec-2-enoyl-CoA in the cytosol. 3-hydroxyacyl-CoA dehydratase (3-hydroxytetradecanoyl-CoA) (EC 4.2.1.74), encoded by WP_002576003.1.
- FAD + Stearoyl-CoA (n-C18:0CoA) <-> FADH2 + Trans-Octadec-2-enoyl-CoA in the cytosol. Acyl-CoA dehydrogenase (octadecanoyl-CoA), encoded by HMPREF1085_RS20890.
- Octadecenoyl-CoA (n-C18:1CoA) <-> Trans-Octadec-2-enoyl-CoA in the cytosol. 3-cis-2-trans-enoyl-CoA isomerase (EC 5.3.3.8), encoded by WP_002576003.1 or HMPREF1085_RS26560.
- (S)-3-Hydroxyoctadecanoyl-CoA <-> H2O + Trans-Octadec-2-enoyl-CoA in the cytosol. 3-hydroxyacyl-CoA dehydratase (3-hydroxyoctadecanoyl-CoA) (EC 4.2.1.134), encoded by WP_002576003.1.
- Hexadecenoyl-CoA (n-C16:1CoA) <-> Trans-Hexadec-2-enoyl-CoA in the cytosol. 3-cis-2-trans-enoyl-CoA isomerase (EC 5.3.3.8), encoded by WP_002576003.1 or HMPREF1085_RS26560.
- FAD + Palmitoyl-CoA (n-C16:0CoA) <-> FADH2 + Trans-Hexadec-2-enoyl-CoA in the cytosol. Acyl-CoA dehydrogenase (hexadecanoyl-CoA) (EC 1.3.99.3), encoded by HMPREF1085_RS20890.
- (S)-3-Hydroxyhexadecanoyl-CoA <-> H2O + Trans-Hexadec-2-enoyl-CoA in the cytosol. 3-hydroxyacyl-CoA dehydratase (3-hydroxyhexadecanoyl-CoA) (EC 4.2.1.74), encoded by WP_002576003.1.
- 2 Acetyl-CoA <-> Acetoacetyl-CoA + CoA in the cytosol. Acetyl-CoA C-acetyltransferase (EC 2.3.1.9), encoded by HMPREF1085_RS14840 or HMPREF1085_RS01045 or HMPREF1085_RS10825 or HMPREF1085_RS21535.
- Acetoacetyl-CoA + H+ + NADH <-> (S)-3-Hydroxybutanoyl-CoA + NAD+ in the cytosol. 3-hydroxyacyl-CoA dehydrogenase (acetoacetyl-CoA) (EC 1.1.1.35), encoded by HMPREF1085_RS20930.
- (S)-3-Hydroxybutanoyl-CoA + NAD+ -> Acetoacetyl-CoA + H+ + NADH in the cytosol. 3-hydroxyacyl-CoA dehydrogenase (acetoacetyl-CoA) (EC 1.1.1.35), encoded by HMPREF1085_RS26560.
- Acetyl-CoA + Butanoyl-CoA <-> 3-Oxohexanoyl-CoA + CoA in the cytosol. Acetyl-CoA C-acyltransferase (butanoyl-CoA) (r) (EC 2.3.1.9), encoded by HMPREF1085_RS14840 or HMPREF1085_RS21535.
- 3-Oxohexanoyl-CoA + H+ + NADH <-> (S)-3-Hydroxyhexanoyl-CoA + NAD+ in the cytosol. 3-hydroxyacyl-CoA dehydrogenase (3-oxohexanoyl-CoA) (EC 1.1.1.35), encoded by HMPREF1085_RS20930.
- (S)-3-Hydroxyhexanoyl-CoA + NAD+ -> 3-Oxohexanoyl-CoA + H+ + NADH in the cytosol. 3-hydroxyacyl-CoA dehydrogenase (3-oxohexanoyl-CoA) (EC 1.1.1.35), encoded by HMPREF1085_RS26560.
- Acetyl-CoA + Hexanoyl-CoA (n-C6:0CoA) <-> 3-Oxooctanoyl-CoA + CoA in the cytosol. Acetyl-CoA C-acyltransferase (hexanoyl-CoA) (r) (EC 2.3.1.9), encoded by HMPREF1085_RS14840 or HMPREF1085_RS21535.
- 3-Oxooctanoyl-CoA + H+ + NADH <-> (S)-3-Hydroxyoctanoyl-CoA + NAD+ in the cytosol. 3-hydroxyacyl-CoA dehydrogenase (3-oxooctanoyl-CoA) (EC 1.1.1.35), encoded by HMPREF1085_RS20930.
- (S)-3-Hydroxyoctanoyl-CoA + NAD+ -> 3-Oxooctanoyl-CoA + H+ + NADH in the cytosol. 3-hydroxyacyl-CoA dehydrogenase (3-oxooctanoyl-CoA) (EC 1.1.1.35), encoded by HMPREF1085_RS26560.
- Acetyl-CoA + Octanoyl-CoA (n-C8:0CoA) <-> 3-Oxodecanoyl-CoA + CoA in the cytosol. Acetyl-CoA C-acyltransferase (octanoyl-CoA) (r) (EC 2.3.1.9), encoded by HMPREF1085_RS14840 or HMPREF1085_RS21535.
- 3-Oxodecanoyl-CoA + H+ + NADH <-> (S)-3-Hydroxydecanoyl-CoA + NAD+ in the cytosol. 3-hydroxyacyl-CoA dehydrogenase (3-oxodecanoyl-CoA) (EC 1.1.1.35), encoded by HMPREF1085_RS20930.
- (S)-3-Hydroxydecanoyl-CoA <-> Trans-Dec-2-enoyl-CoA + H2O in the cytosol. 3-hydroxyacyl-CoA dehydratase (3-hydroxydecanoyl-CoA) (EC 4.2.1.74), encoded by WP_002576003.1.
- Decanoyl-CoA (n-C10:0CoA) + FAD <-> Trans-Dec-2-enoyl-CoA + FADH2 in the cytosol. Acyl-CoA dehydrogenase (decanoyl-CoA) (EC 1.3.99.3), encoded by HMPREF1085_RS20890.
- (S)-3-Hydroxydecanoyl-CoA + NAD+ -> 3-Oxodecanoyl-CoA + H+ + NADH in the cytosol. 3-hydroxyacyl-CoA dehydrogenase (3-oxodecanoyl-CoA) (EC 1.1.1.35), encoded by HMPREF1085_RS26560.
- 3-Oxododecanoyl-CoA + CoA -> Acetyl-CoA + Decanoyl-CoA (n-C10:0CoA) in the cytosol. Acetyl-CoA C-acyltransferase (decanoyl-CoA) (r) (EC 2.3.1.9), encoded by HMPREF1085_RS14840 or HMPREF1085_RS21535.
- Acetyl-CoA + Dodecanoyl-CoA (n-C12:0CoA) <-> 3-Oxotetradecanoyl-CoA + CoA in the cytosol. Acetyl-CoA C-acyltransferase (dodecanoyl-CoA) (r) (EC 2.3.1.9), encoded by HMPREF1085_RS14840 or HMPREF1085_RS21535.
- 3-Oxotetradecanoyl-CoA + H+ + NADH <-> (S)-3-Hydroxytetradecanoyl-CoA + NAD+ in the cytosol. 3-hydroxyacyl-CoA dehydrogenase (3-oxotetradecanoyl-CoA) (EC 1.1.1.35), encoded by HMPREF1085_RS20930.
- (S)-3-Hydroxytetradecanoyl-CoA + NAD+ -> 3-Oxotetradecanoyl-CoA + H+ + NADH in the cytosol. 3-hydroxyacyl-CoA dehydrogenase (3-oxotetradecanoyl-CoA) (EC 1.1.1.35), encoded by HMPREF1085_RS26560.
- Acetyl-CoA + Tetradecanoyl-CoA (n-C14:0CoA) <-> 3-Oxohexadecanoyl-CoA + CoA in the cytosol. Acetyl-CoA C-acyltransferase (tetradecanoyl-CoA) (r) (EC 2.3.1.9), encoded by HMPREF1085_RS14840 or HMPREF1085_RS21535.
- 3-Oxohexadecanoyl-CoA + H+ + NADH <-> (S)-3-Hydroxyhexadecanoyl-CoA + NAD+ in the cytosol. 3-hydroxyacyl-CoA dehydrogenase (3-oxohexadecanoyl-CoA) (EC 1.1.1.35), encoded by HMPREF1085_RS20930.
- (S)-3-Hydroxyhexadecanoyl-CoA + NAD+ -> 3-Oxohexadecanoyl-CoA + H+ + NADH in the cytosol. 3-hydroxyacyl-CoA dehydrogenase (3-oxohexadecanoyl-CoA) (EC 1.1.1.35), encoded by HMPREF1085_RS26560.
- 3-Oxooctadecanoyl-CoA + CoA <-> Acetyl-CoA + Palmitoyl-CoA (n-C16:0CoA) in the cytosol. Acetyl-CoA acyltransferase (hexadecanoyl-CoA), (r), encoded by HMPREF1085_RS14840.
- Acetyl-CoA + ATP + Bicarbonate -> ADP + H+ + Malonyl-CoA + Phosphate in the cytosol. Acetyl-CoA carboxylase (EC 6.4.1.2), encoded by HMPREF1085_RS21190 and accB and HMPREF1085_RS21195.
- Acyl carrier protein + Malonyl-CoA <-> CoA + Malonyl-[acyl-carrier protein] in the cytosol. Malonyl-CoA-ACP transacylase (EC 2.3.1.86), encoded by acpP and fabD.
- Acetyl-ACP + H+ + Malonyl-[acyl-carrier protein] -> Acyl carrier protein + Acetoacetyl-ACP + CO2 in the cytosol. Beta-ketoacyl-ACP synthase (EC 2.3.1.86), encoded by HMPREF1085_RS05795 or fabF or HMPREF1085_RS21150.
- Acyl carrier protein + Acetyl-CoA <-> Acetyl-ACP + CoA in the cytosol. Acetyl-CoA ACP transacylase (EC 2.3.1.86), encoded by HMPREF1085_RS05795 or HMPREF1085_RS21150 or (acpP and HMPREF1085_RS21150).
- Acetyl-CoA + H+ + Malonyl-[acyl-carrier protein] -> Acetoacetyl-ACP + CO2 + CoA in the cytosol. Beta-ketoacyl-ACP synthase (2) (EC 2.3.1.180), encoded by HMPREF1085_RS05795 or HMPREF1085_RS21150.
- H+ + Malonyl-[acyl-carrier protein] -> Acetyl-ACP + CO2 in the cytosol. Malonyl-ACP decarboxylase (EC 4.1.1.87), encoded by HMPREF1085_RS05795 or HMPREF1085_RS21150.
- 3-Oxododecanoyl-CoA + H+ + NADH <-> (S)-3-Hydroxydodecanoyl-CoA + NAD+ in the cytosol. 3-hydroxyacyl-CoA dehydrogenase (3-oxododecanoyl-CoA) (EC 1.1.1.35), encoded by HMPREF1085_RS20930.
- (S)-3-Hydroxydodecanoyl-CoA + NAD+ -> 3-Oxododecanoyl-CoA + H+ + NADH in the cytosol. 3-hydroxyacyl-CoA dehydrogenase (3-oxododecanoyl-CoA) (EC 1.1.1.35), encoded by HMPREF1085_RS26560.
- 3-Oxooctadecanoyl-CoA + H+ + NADH <-> (S)-3-Hydroxyoctadecanoyl-CoA + NAD+ in the cytosol. 3-hydroxyacyl-CoA dehydrogenase (3-oxooctadecanoyl-CoA), peroxisomal (EC 1.1.1.35), encoded by HMPREF1085_RS20930.
- (S)-3-Hydroxyoctadecanoyl-CoA + NAD+ -> 3-Oxooctadecanoyl-CoA + H+ + NADH in the cytosol. 3-hydroxyacyl-CoA dehydrogenase (3-oxooctadecanoyl-CoA) (EC 1.1.1.35), encoded by HMPREF1085_RS26560.

Subsystem: Membrane Lipid Metabolism